KBase model GCF_000024125.1: beta-Alanine metabolism
Organism: Robiginitalea biformata HTCC2501
3 reactions and 3 genes.
The model file names no subsystems; reactions are grouped by the subsystem or pathway that their identifiers have in BiGG, VMH, KEGG or MetaCyc, so a group may be only a fragment of its pathway.

- 3-Hydroxypropanoyl-CoA <-> H2O + Acrylyl-CoA in the cytosol. 3-Hydroxypropionyl-CoA hydro-lyase (EC 4.2.1.116, 4.2.1.17), encoded by RB2501_RS02535.
- L-Aspartate + H+ -> CO2 + beta-Alanine in the cytosol. L-aspartate 1-carboxy-lyase (beta-alanine-forming) (EC 4.1.1.11, 4.1.1.15), encoded by RB2501_RS04555.
- ATP + beta-Alanine + Pantoate -> PPi + AMP + 2 H+ + PAN in the cytosol. (R)-Pantoate:beta-alanine ligase (AMP-forming) (EC 6.3.2.1), encoded by RB2501_RS04560.